# Metabolic pathways - Vibrio fluvialis (part 8 of 9)
KEGG pathway vfl01100
Organism: Vibrio fluvialis (Prokaryotes > Bacteria > other Gammaproteobacteria > Vibrio)
The steps and any description are KEGG's general ones. This genome's genes are matched to them by orthology.
Only part of this genome's gene assignments is listed here.

Further reactions
- L-Arabinose <=> L-Ribulose (R01761, EC 5.3.1.4). Catalysed by L-arabinose isomerase: AL536_20625.
- O-Succinyl-L-homoserine <=> 2-Oxobutanoate. O-Succinyl-L-homoserine + H2O <=> 2-Oxobutanoate + Succinate + Ammonia (R00999, EC 2.5.1.48). Catalysed by cystathionine gamma-synthase: metB.
- O-Succinyl-L-homoserine <=> L-Homocysteine. O-Succinyl-L-homoserine + Hydrogen sulfide <=> L-Homocysteine + Succinate (R01288, EC 2.5.1.48). Catalysed by cystathionine gamma-synthase: metB.
- (Indol-3-yl)acetamide <=> Indole-3-acetate. (Indol-3-yl)acetamide + H2O <=> Indole-3-acetate + Ammonia (R03096, EC 3.5.1.4). Catalysed by amidase: AL536_03520.
- 3-Hydroxyanthranilate <=> Cinnavalininate. 2 3-Hydroxyanthranilate + 4 Oxygen <=> Cinnavalininate + 2 Superoxide + 2 Hydrogen peroxide + 2 H+ (R02670, EC 1.11.1.21). Catalysed by catalase-peroxidase: katG.
- Nicotinate D-ribonucleotide <=> Nicotinate. Nicotinate D-ribonucleotide + Diphosphate + ADP + Orthophosphate <=> Nicotinate + 5-Phospho-alpha-D-ribose 1-diphosphate + ATP + H2O + H+ (R01724, EC 6.3.4.21). Catalysed by nicotinate phosphoribosyltransferase: pncB (AL536_06930).
- Nicotinate <=> Nicotinamide. Nicotinamide + H2O <=> Nicotinate + Ammonia (R01268, EC 3.5.1.19). Catalysed by nicotinamidase/pyrazinamidase: AL536_02840.
- Nicotinate D-ribonucleotide <=> Deamino-NAD+. Deamino-NAD+ + H2O <=> AMP + Nicotinate D-ribonucleotide (R03004, EC 3.6.1.22, 3.6.1.9). Catalysed by NAD+ diphosphatase: AL536_19220; nucleoside triphosphate diphosphatase: AL536_08030.
- Nicotinate D-ribonucleotide <=> Nicotinate D-ribonucleoside. Nicotinate D-ribonucleotide + H2O <=> Nicotinate D-ribonucleoside + Orthophosphate (R03346, EC 3.1.3.5). Catalysed by 5'-nucleotidase: AL536_03745; 5'/3'-nucleotidase: AL536_04880, AL536_18150; 5'-nucleotidase / UDP-sugar diphosphatase: ushA.
- Nicotinate D-ribonucleoside <=> Nicotinate. Nicotinate D-ribonucleoside + Orthophosphate <=> Nicotinate + alpha-D-Ribose 1-phosphate + H+ (R02295, EC 2.4.2.1). Catalysed by purine-nucleoside phosphorylase: AL536_06620; purine-nucleoside phosphorylase: deoD.
- NAD+ <=> NADP+. ATP + NAD+ <=> ADP + NADP+ (R00104, EC 2.7.1.23). Catalysed by NAD+ kinase: AL536_16790.
- NAD+ <=> NADP+. NADPH + NAD+ <=> NADP+ + NADH (R00112, EC 1.6.1.1). Catalysed by NAD(P) transhydrogenase: AL536_20970.
- NAD+ <=> Nicotinamide. NAD+ + Histone N6-acetyl-L-lysine + H2O <=> Nicotinamide + Histone-L-lysine + O-Acetyl-ADP-ribose + H+ (R10633, EC 2.3.1.286). Catalysed by NAD-dependent protein deacetylase/lipoamidase: AL536_13415.
- NAD+ <=> Nicotinamide. NAD+ + Protein N6-acetyl-L-lysine + H2O <=> Nicotinamide + Protein lysine + O-Acetyl-ADP-ribose + H+ (R10634, EC 2.3.1.286). Catalysed by NAD-dependent protein deacetylase/lipoamidase: AL536_13415.
- NAD+ <=> NADP+. NADPH + NAD+ + H+ <=> NADP+ + NADH + H+ (R13176, EC 7.1.1.1). Catalysed by proton-translocating NAD(P)+ transhydrogenase subunit alpha: AL536_03635; proton-translocating NAD(P)+ transhydrogenase subunit beta: AL536_03640.
- dGDP <=> dGTP. dGTP + Pyruvate <=> dGDP + Phosphoenolpyruvate (R01858, EC 2.7.1.40). Catalysed by pyruvate kinase: pyk, AL536_18340.
- dGDP <=> dGMP. ATP + dGMP <=> ADP + dGDP (R02090, EC 2.7.4.8). Catalysed by guanylate kinase: AL536_21430.
- dCDP <=> dCMP. ATP + dCMP <=> ADP + dCDP (R01665, EC 2.7.4.25). Catalysed by CMP/dCMP kinase: AL536_15490.
- Links Enzyme N6-(lipoyl)lysine + 4-Methyl-2-oxopentanoate and [Dihydrolipoyllysine-residue (2-methylpropanoyl)transferase] S-(3-methylbutanoyl)dihydrolipoyllysine. 4-Methyl-2-oxopentanoate + Enzyme N6-(lipoyl)lysine <=> [Dihydrolipoyllysine-residue (2-methylpropanoyl)transferase] S-(3-methylbutanoyl)dihydrolipoyllysine + CO2 (R01702, EC 1.2.4.4). Catalysed by 2-oxoisovalerate dehydrogenase E1 component subunit alpha: pdhA; 2-oxoisovalerate dehydrogenase E1 component subunit beta: AL536_05050.
- 1,4-beta-D-Mannan <=> D-Mannose. 1,4-beta-D-Mannan + (n-1) H2O <=> n D-Mannose (R01332, EC 3.2.1.78). Catalysed by mannan endo-1,4-beta-mannosidase: AL536_06080; mannan endo-1,4-beta-mannosidase: AL536_06090.
- L-Alanine <=> Pyruvate. L-Alanine + NAD+ + H2O <=> Pyruvate + Ammonia + NADH + H+ (R00396, EC 1.4.1.1). Catalysed by alanine dehydrogenase: ald (AL536_15440).
- L-Alanine <=> D-Alanine (R00401, EC 5.1.1.1). Catalysed by alanine racemase: alr (AL536_04830), alr (AL536_18975).
- Formate <=> CO2. Formate + NAD+ <=> H+ + CO2 + NADH (R00519, EC 1.17.1.9). Catalysed by formate dehydrogenase major subunit: AL536_07325, AL536_13390; formate dehydrogenase iron-sulfur subunit: AL536_13395.
- L-Citrulline <=> L-Arginine. L-Arginine + H2O <=> L-Citrulline + Ammonia (R00552, EC 3.5.3.6). Catalysed by arginine deiminase: arcA (AL536_21490).
- 4-Guanidinobutanamide <=> 4-Guanidinobutanoate. 4-Guanidinobutanamide + H2O <=> 4-Guanidinobutanoate + Ammonia (R03180, EC 3.5.1.4). Catalysed by amidase: AL536_03520.
- L-Arginine <=> D-Arginine (R00567, EC 5.1.1.10). Catalysed by amino-acid racemase: AL536_14930; amino-acid racemase: alr.
- Indole <=> L-Tryptophan. L-Tryptophan + H2O <=> Indole + Pyruvate + Ammonia (R00673, EC 4.1.99.1). Catalysed by tryptophanase: tnaA (AL536_07365).
- Indole <=> L-Tryptophan. L-Serine + Indole <=> L-Tryptophan + H2O (R00674, EC 4.2.1.20). Catalysed by tryptophan synthase alpha chain: AL536_14825; tryptophan synthase beta chain: trpB.
- 3-Dehydroshikimate <=> Shikimate. Shikimate + NAD+ <=> 3-Dehydroshikimate + NADH + H+ (R06847, EC 1.1.1.24). Catalysed by quinate/shikimate dehydrogenase (NAD+): AL536_10335.
- Pyridoxal phosphate <=> Pyridoxamine phosphate. Pyridoxamine phosphate + H2O + Oxygen <=> Pyridoxal phosphate + Ammonia + Hydrogen peroxide (R00277, EC 1.4.3.5). Catalysed by pyridoxamine 5'-phosphate oxidase: pdxH.
- D-Gluconic acid <=> 6-Phospho-D-gluconate. ATP + D-Gluconic acid <=> ADP + 6-Phospho-D-gluconate (R01737, EC 2.7.1.12). Catalysed by gluconokinase: AL536_12690, idnK (AL536_21380).
- 2-Dehydro-3-deoxy-D-gluconate <=> (4S)-4,6-Dihydroxy-2,5-dioxohexanoate. 2-Dehydro-3-deoxy-D-gluconate + NAD+ <=> (4S)-4,6-Dihydroxy-2,5-dioxohexanoate + NADH + H+ (R01542, EC 1.1.1.127). Catalysed by 2-dehydro-3-deoxy-D-gluconate 5-dehydrogenase: kduD (AL536_01055).
- O-Phospho-L-serine <=> L-Cysteine. O-Phospho-L-serine + Hydrogen sulfide <=> L-Cysteine + Orthophosphate (R07274, EC 2.5.1.47). Catalysed by cysteine synthase: AL536_00255, AL536_10970, cysK.
- Thymine <=> Thymidine. Thymidine + Orthophosphate <=> Thymine + 2-Deoxy-D-ribose 1-phosphate (R01570, EC 2.4.2.2, 2.4.2.4). Catalysed by thymidine phosphorylase: deoA (AL536_17595); purine/pyrimidine-nucleoside phosphorylase: AL536_00815.
- Thymidine <=> dTMP. ATP + Thymidine <=> ADP + dTMP (R01567, EC 2.7.1.21). Catalysed by thymidine kinase: AL536_12200.
- dTTP <=> dTMP. dTTP + H2O <=> dTMP + Diphosphate (R11323, EC 3.6.1.9). Catalysed by nucleoside triphosphate diphosphatase: AL536_08030.
- dTMP <=> Thymine. dTMP + H2O <=> Thymine + 2-Deoxy-D-ribose 1-phosphate (R12956, EC 3.2.2.10). Catalysed by pyrimidine/purine-5'-nucleotide nucleosidase: AL536_16580.
- Thymidine <=> dTMP. dTMP + H2O <=> Thymidine + Orthophosphate (R01569, EC 3.1.3.5, 3.1.3.89, 3.1.3.-). Catalysed by 5'-nucleotidase: AL536_03745; 5'/3'-nucleotidase: AL536_04880, AL536_18150; 5'-deoxynucleotidase: AL536_10645; pyrimidine 5'-nucleotidase: AL536_03135; 5'-nucleotidase / UDP-sugar diphosphatase: ushA.
- 7,8-Diaminononanoate <=> 8-Amino-7-(carboxyamino)nonanoate. 7,8-Diaminononanoate + CO2 <=> 8-Amino-7-(carboxyamino)nonanoate (R12933, EC 6.3.3.3). Catalysed by dethiobiotin synthetase: bioD.
- 3-Hydroxypimeloyl-CoA <=> 3-Oxopimeloyl-CoA. 3-Hydroxypimeloyl-CoA + NAD+ <=> 3-Oxopimeloyl-CoA + NADH + H+ (R05305, EC 1.1.1.35). Catalysed by 3-hydroxyacyl-CoA dehydrogenase / enoyl-CoA hydratase / 3-hydroxybutyryl-CoA epimerase: AL536_15880; 3-hydroxyacyl-CoA dehydrogenase / enoyl-CoA hydratase / 3-hydroxybutyryl-CoA epimerase / enoyl-CoA isomerase: fadB.
- 3-Oxopimeloyl-CoA <=> Glutaryl-CoA. 3-Oxopimeloyl-CoA + CoA <=> Glutaryl-CoA + Acetyl-CoA (R05586, EC 2.3.1.16). Catalysed by acetyl-CoA acyltransferase: fadI, fadA.
- Biotin <=> Biotinyl-5'-AMP. ATP + Biotin <=> Diphosphate + Biotinyl-5'-AMP (R01074, EC 6.3.4.15). Catalysed by BirA family transcriptional regulator, biotin operon repressor / biotin---[acetyl-CoA-carboxylase] ligase: AL536_19305.
- Biotinyl-5'-AMP <=> Holo-[carboxylase]. Biotinyl-5'-AMP + Apo-[carboxylase] <=> AMP + Holo-[carboxylase] (R05145, EC 6.3.4.15). Catalysed by BirA family transcriptional regulator, biotin operon repressor / biotin---[acetyl-CoA-carboxylase] ligase: AL536_19305.
- (S)-Allantoin <=> (R)(-)-Allantoin (R03925, EC 5.1.99.3). Catalysed by allantoin racemase: AL536_03475.
- Allantoate <=> (S)-Ureidoglycine. Allantoate + H2O <=> (S)-Ureidoglycine + Ammonia + CO2 (R02423, EC 3.5.3.9). Catalysed by allantoate deiminase: AL536_03535.
- HCO3- <=> CO2. HCO3- + H+ <=> CO2 + H2O (R10092, EC 4.2.1.1). Catalysed by carbonic anhydrase: AL536_08230; carbonic anhydrase: AL536_01655.
- (S)-Ureidoglycine <=> Glycine. (S)-Ureidoglycine + Glyoxylate <=> Glycine + Oxalureate (R10908, EC 2.6.1.112). Catalysed by (S)-ureidoglycine---glyoxylate transaminase: AL536_03530.
- Starch <=> Dextrin. Starch <=> Dextrin + Maltose (R02112, EC 3.2.1.1). Catalysed by alpha-amylase: AL536_05550, AL536_06355, AL536_16095.
- Maltodextrin <=> Maltose. Maltodextrin + H2O <=> Maltose (R11262, EC 3.2.1.1). Catalysed by alpha-amylase: AL536_05550, AL536_06355, AL536_16095.
- Maltose <=> D-Glucose. Maltose + H2O <=> 2 D-Glucose (R00028, EC 3.2.1.20). Catalysed by alpha-glucosidase: AL536_02195.
- Maltose <=> D-Glucose. Amylose + n D-Glucose <=> n Maltose (R05196, EC 2.4.1.25). Catalysed by 4-alpha-glucanotransferase: AL536_07445.
- Tetrahydrobiopterin <=> 4a-Hydroxytetrahydrobiopterin. L-Phenylalanine + Tetrahydrobiopterin + Oxygen <=> L-Tyrosine + 4a-Hydroxytetrahydrobiopterin (R07211, EC 1.14.16.1). Catalysed by phenylalanine-4-hydroxylase: AL536_01460.
- 4a-Hydroxytetrahydrobiopterin <=> Dihydrobiopterin. 4a-Hydroxytetrahydrobiopterin <=> Dihydrobiopterin + H2O (R04734, EC 4.2.1.96). Catalysed by 4a-hydroxytetrahydrobiopterin dehydratase: AL536_01465.
- Tetrahydrobiopterin <=> 7,8-Dihydrobiopterin. Tetrahydrobiopterin + NADP+ <=> 7,8-Dihydrobiopterin + NADPH + H+ (R11765, EC 1.5.1.3). Catalysed by dihydrofolate reductase: AL536_18605.
- Naringenin <=> Naringenin 7-O-beta-D-glucoside. Naringenin 7-O-beta-D-glucoside + H2O <=> Naringenin + beta-D-Glucose (R13081, EC 3.2.1.21). Catalysed by beta-glucosidase: AL536_05080; beta-glucosidase: AL536_04055.
- (S)-4-Hydroxymandelonitrile <=> Dhurrin. Dhurrin + H2O <=> (S)-4-Hydroxymandelonitrile + beta-D-Glucose (R10035, EC 3.2.1.21). Catalysed by beta-glucosidase: AL536_05080; beta-glucosidase: AL536_04055.
- N-Acylsphingosine <=> Glucosylceramide. Glucosylceramide + H2O <=> D-Glucose + N-Acylsphingosine (R01498, EC 3.2.1.45). Catalysed by non-lysosomal glucosylceramidase: AL536_04035.
- Reduced FMN <=> FMN. Reduced FMN + NADP+ <=> FMN + NADPH + H+ (R05706, EC 1.5.1.38). Catalysed by FMN reductase (NADPH): AL536_08900.
- Reduced FMN <=> Prenylated FMNH2. Dimethylallyl phosphate + Reduced FMN <=> Prenylated FMNH2 + Orthophosphate (R11225, EC 2.5.1.129). Catalysed by flavin prenyltransferase: AL536_22260.
- 2-Hydroxy-5-carboxymethylmuconate semialdehyde <=> 5-Carboxymethyl-2-hydroxymuconate. 2-Hydroxy-5-carboxymethylmuconate semialdehyde + NADP+ + H2O <=> 5-Carboxymethyl-2-hydroxymuconate + NADPH + H+ (R04419, EC 1.1.1.312). Catalysed by 2-hydroxy-4-carboxymuconate semialdehyde hemiacetal dehydrogenase: AL536_10275.
- L-Ribulose 5-phosphate <=> L-Ribulose. ATP + L-Ribulose <=> ADP + L-Ribulose 5-phosphate (R02439, EC 2.7.1.16). Catalysed by L-ribulokinase: AL536_20615.
- Methylamine <=> Formaldehyde. Methylamine + H2O + 2 Amicyanin <=> Formaldehyde + Ammonia + 2 Reduced amicyanin + 2 H+ (R00606, EC 1.4.9.1). Catalysed by methylamine dehydrogenase light chain: AL536_14010; methylamine dehydrogenase heavy chain: AL536_13995.
- S-(Hydroxymethyl)glutathione <=> S-Formylglutathione. S-(Hydroxymethyl)glutathione + NAD+ <=> S-Formylglutathione + NADH + H+ (R06983, EC 1.1.1.284). Catalysed by S-(hydroxymethyl)glutathione dehydrogenase / alcohol dehydrogenase: AL536_16730.
- S-Formylglutathione <=> Formate. S-Formylglutathione + H2O <=> Formate + Glutathione (R00527, EC 3.1.2.12). Catalysed by S-formylglutathione hydrolase: fghA (AL536_16735).
- Trimethylamine <=> Trimethylamine N-oxide. Trimethylamine + 2 Ferricytochrome c + H2O <=> Trimethylamine N-oxide + 2 Ferrocytochrome c + 2 H+ (R02560, EC 1.7.2.3). Catalysed by trimethylamine-N-oxide reductase (cytochrome c): torA (AL536_12250); trimethylamine-N-oxide reductase (cytochrome c): AL536_13925.
- Molybdoenzyme molybdenum cofactor <=> Guanylyl molybdenum cofactor. Molybdoenzyme molybdenum cofactor + GTP <=> Guanylyl molybdenum cofactor + Diphosphate (R11581, EC 2.7.7.77). Catalysed by molybdenum cofactor guanylyltransferase: AL536_13320.
- Molybdoenzyme molybdenum cofactor <=> Cytidylyl molybdenum cofactor. Molybdoenzyme molybdenum cofactor + CTP <=> Cytidylyl molybdenum cofactor + Diphosphate (R11582, EC 2.7.7.76). Catalysed by molybdenum cofactor cytidylyltransferase: AL536_03340.
- 5-Oxoproline <=> L-Glutamate. ATP + 5-Oxoproline + 2 H2O <=> ADP + Orthophosphate + L-Glutamate (R00251, EC 3.5.2.9). Catalysed by 5-oxoprolinase (ATP-hydrolysing) subunit A: AL536_01965; 5-oxoprolinase (ATP-hydrolysing) subunit C: AL536_01955.
- Propanoate <=> Propanoyl-CoA. ATP + Propanoate + CoA <=> AMP + Diphosphate + Propanoyl-CoA (R00925, EC 6.2.1.1, 6.2.1.17). Catalysed by acetyl-CoA synthetase: acs; propionyl-CoA synthetase: prpE (AL536_13085).
- Propanoate <=> Propanoyl-CoA. Acetyl-CoA + Propanoate <=> Acetate + Propanoyl-CoA (R00928, EC 2.8.3.1). Catalysed by propionate CoA-transferase: AL536_00265, AL536_05185.
- Propanoate <=> Propanoyl phosphate. ATP + Propanoate <=> ADP + Propanoyl phosphate (R01353, EC 2.7.2.1). Catalysed by acetate kinase: AL536_05400, AL536_11775.
- D-Tagatose 6-phosphate <=> D-Tagatose 1,6-bisphosphate. D-Tagatose 6-phosphate + ATP <=> D-Tagatose 1,6-bisphosphate + ADP (R03236, EC 2.7.1.11). Catalysed by 6-phosphofructokinase 1: pfkA.
- D-Tagatose 6-phosphate <=> D-Tagatose 1,6-bisphosphate. CTP + D-Tagatose 6-phosphate <=> CDP + D-Tagatose 1,6-bisphosphate (R03237, EC 2.7.1.11). Catalysed by 6-phosphofructokinase 1: pfkA.
- D-Tagatose 6-phosphate <=> D-Tagatose 1,6-bisphosphate. UTP + D-Tagatose 6-phosphate <=> UDP + D-Tagatose 1,6-bisphosphate (R03238, EC 2.7.1.11). Catalysed by 6-phosphofructokinase 1: pfkA.
- D-Tagatose 6-phosphate <=> D-Tagatose 1,6-bisphosphate. ITP + D-Tagatose 6-phosphate <=> IDP + D-Tagatose 1,6-bisphosphate (R03239, EC 2.7.1.11). Catalysed by 6-phosphofructokinase 1: pfkA.
- myo-Inositol 4-phosphate <=> myo-Inositol. myo-Inositol 4-phosphate + H2O <=> myo-Inositol + Orthophosphate (R01186, EC 3.1.3.25). Catalysed by myo-inositol-1(or 4)-monophosphatase: AL536_17170.
- Agmatine <=> N-Carbamoylputrescine. Agmatine + H2O <=> N-Carbamoylputrescine + Ammonia (R01416, EC 3.5.3.12). Catalysed by agmatine deiminase: aguA (AL536_14585).
- N-Carbamoylputrescine <=> Putrescine. N-Carbamoylputrescine + H2O <=> Putrescine + CO2 + Ammonia (R01152, EC 3.5.1.53). Catalysed by N-carbamoylputrescine amidase: aguB (AL536_14590).
- Putrescine <=> N-Acetylputrescine. Acetyl-CoA + Putrescine <=> CoA + N-Acetylputrescine (R01154, EC 2.3.1.57). Catalysed by diamine N-acetyltransferase: AL536_01085.
- Putrescine <=> Carboxyspermidine. Putrescine + L-Aspartate 4-semialdehyde + NADPH + H+ <=> Carboxyspermidine + H2O + NADP+ (R09079, EC 1.5.1.43). Catalysed by carboxynorspermidine synthase: AL536_12655.
- Carboxyspermidine <=> Spermidine. Carboxyspermidine <=> Spermidine + CO2 (R09081, EC 4.1.1.96). Catalysed by carboxynorspermidine decarboxylase: nspC.
- 3,4-Dihydroxymandelaldehyde <=> 3,4-Dihydroxyphenylethyleneglycol. 3,4-Dihydroxyphenylethyleneglycol + NAD+ <=> 3,4-Dihydroxymandelaldehyde + NADH + H+ (R04880, EC 1.1.1.1). Catalysed by S-(hydroxymethyl)glutathione dehydrogenase / alcohol dehydrogenase: AL536_16730; acetaldehyde dehydrogenase / alcohol dehydrogenase: AL536_10420; alcohol dehydrogenase: AL536_05295.
- Creatinine <=> N-Methylhydantoin. Creatinine + H2O <=> N-Methylhydantoin + Ammonia (R02922, EC 3.5.4.21). Catalysed by cytosine/creatinine deaminase: AL536_00405.
- L-Glutamate 5-semialdehyde <=> L-Glutamate. L-Glutamate 5-semialdehyde + NAD+ + H2O <=> L-Glutamate + NADH + H+ (R00245, EC 1.2.1.88). Catalysed by RHH-type transcriptional regulator, proline utilization regulon repressor / proline dehydrogenase / delta 1-pyrroline-5-carboxylate dehydrogenase: AL536_00005.
- 3'-Phosphoadenylyl sulfate <=> Adenylyl sulfate. 3'-Phosphoadenylyl sulfate + H2O <=> Adenylyl sulfate + Orthophosphate (R00508, EC 3.1.3.7). Catalysed by 3'(2'), 5'-bisphosphate nucleotidase: cysQ (AL536_21325).
- Parapyruvate <=> Pyruvate. Parapyruvate <=> 2 Pyruvate (R00008, EC 4.1.3.17). Catalysed by 4-hydroxy-4-methyl-2-oxoglutarate aldolase: ligK (AL536_10295).
- D-Galactose <=> D-Tagatose (R13545, EC 5.3.1.4). Catalysed by L-arabinose isomerase: AL536_20625.
- Lactose <=> alpha-D-Glucose + D-Galactose. Lactose + H2O <=> alpha-D-Glucose + D-Galactose (R01678, EC 3.2.1.23). Catalysed by beta-galactosidase: lacZ (AL536_13010).
- Raffinose <=> Sucrose. Raffinose + H2O <=> D-Galactose + Sucrose (R01103, EC 3.2.1.22). Catalysed by alpha-galactosidase: AL536_12260.
- Raffinose <=> Melibiose. Raffinose + H2O <=> Melibiose + D-Fructose (R02410, EC 3.2.1.26). Catalysed by beta-fructofuranosidase: AL536_11605.
- Melibiose <=> D-Glucose. Melibiose + H2O <=> D-Galactose + D-Glucose (R01101, EC 3.2.1.22). Catalysed by alpha-galactosidase: AL536_12260.
- Stachyose <=> D-Gal alpha 1->6D-Gal alpha 1->6D-Glucose. Stachyose + H2O <=> D-Gal alpha 1->6D-Gal alpha 1->6D-Glucose + D-Fructose (R03635, EC 3.2.1.26). Catalysed by beta-fructofuranosidase: AL536_11605.
- D-Gal alpha 1->6D-Gal alpha 1->6D-Glucose <=> D-Galactose. D-Gal alpha 1->6D-Gal alpha 1->6D-Glucose + H2O <=> D-Galactose + Melibiose (R05549, EC 3.2.1.22). Catalysed by alpha-galactosidase: AL536_12260.
- Raffinose <=> Stachyose. Stachyose + H2O <=> Raffinose + D-Galactose (R03634, EC 3.2.1.22). Catalysed by alpha-galactosidase: AL536_12260.
- sn-Glycerol 3-phosphate <=> Glycerone phosphate. sn-Glycerol 3-phosphate + NAD+ <=> Glycerone phosphate + NADH + H+ (R00842, EC 1.1.1.94). Catalysed by glycerol-3-phosphate dehydrogenase (NAD(P)+): AL536_21745.
- sn-Glycerol 3-phosphate <=> Glycerone phosphate. sn-Glycerol 3-phosphate + NADP+ <=> Glycerone phosphate + NADPH + H+ (R00844, EC 1.1.1.94). Catalysed by glycerol-3-phosphate dehydrogenase (NAD(P)+): AL536_21745.
- sn-Glycerol 3-phosphate <=> Glycerol. ATP + Glycerol <=> ADP + sn-Glycerol 3-phosphate (R00847, EC 2.7.1.30). Catalysed by glycerol kinase: glpK (AL536_02465).
- sn-Glycerol 3-phosphate <=> Glycerone phosphate. sn-Glycerol 3-phosphate + FAD <=> Glycerone phosphate + FADH2 (R00848, EC 1.1.5.3). Catalysed by glycerol-3-phosphate dehydrogenase: AL536_02455, AL536_04350; glycerol-3-phosphate dehydrogenase subunit B: AL536_02450; glycerol-3-phosphate dehydrogenase subunit C: glpC (AL536_02445).
- sn-Glycerol 3-phosphate <=> 1-Acyl-sn-glycerol 3-phosphate. Acyl phosphate + sn-Glycerol 3-phosphate <=> 1-Acyl-sn-glycerol 3-phosphate + Orthophosphate (R12241, EC 2.3.1.275). Catalysed by acyl phosphate:glycerol-3-phosphate acyltransferase: AL536_18190.
- 1-Organyl-2-lyso-sn-glycero-3-phosphocholine <=> 1-Radyl-2-acyl-sn-glycero-3-phosphocholine. 1-Radyl-2-acyl-sn-glycero-3-phosphocholine + H2O <=> 1-Organyl-2-lyso-sn-glycero-3-phosphocholine + Carboxylate (R07387, EC 3.1.1.4). Catalysed by phospholipase A1/A2: AL536_01825.
- 1,2-Diacyl-sn-glycerol <=> Phosphatidate. ATP + 1,2-Diacyl-sn-glycerol <=> ADP + Phosphatidate (R02240, EC 2.7.1.107). Catalysed by diacylglycerol kinase (ATP): AL536_09355, AL536_11300, AL536_20950.
- N-Acetyl-D-glucosamine 6-phosphate <=> D-Glucosamine 6-phosphate. N-Acetyl-D-glucosamine 6-phosphate + H2O <=> D-Glucosamine 6-phosphate + Acetate (R02059, EC 3.5.1.25). Catalysed by N-acetylglucosamine-6-phosphate deacetylase: AL536_16215.
- N-Acetyl-D-glucosamine 6-phosphate <=> N-Acetylmuramic acid 6-phosphate. (R)-Lactate + N-Acetyl-D-glucosamine 6-phosphate <=> N-Acetylmuramic acid 6-phosphate + H2O (R08555, EC 4.2.1.126). Catalysed by N-acetylmuramic acid 6-phosphate etherase: murQ (AL536_03390), murQ (AL536_08725).
- Lactosylceramide <=> Globotriaosylceramide. H2O + Globotriaosylceramide <=> D-Galactose + Lactosylceramide (R05961, EC 3.2.1.22). Catalysed by alpha-galactosidase: AL536_12260.
- Globotriaosylceramide <=> Globoside. H2O + Globoside <=> N-Acetyl-D-galactosamine + Globotriaosylceramide (R05963, EC 3.2.1.52). Catalysed by hexosaminidase: AL536_08340, AL536_09320.
- GM3 <=> GM2. GM2 + H2O <=> GM3 + N-Acetyl-D-galactosamine (R06004, EC 3.2.1.52). Catalysed by hexosaminidase: AL536_08340, AL536_09320.
- Pectate <=> 4-(4-Deoxy-alpha-D-gluc-4-enuronosyl)-D-galacturonate. Pectate <=> 4-(4-Deoxy-alpha-D-gluc-4-enuronosyl)-D-galacturonate + Pectate (R02361, EC 4.2.2.9). Catalysed by pectate disaccharide-lyase: AL536_00985; pectate disaccharide-lyase: AL536_01015.
- 4-(4-Deoxy-alpha-D-gluc-4-enuronosyl)-D-galacturonate <=> 5-Dehydro-4-deoxy-D-glucuronate. 4-(4-Deoxy-alpha-D-gluc-4-enuronosyl)-D-galacturonate <=> 2 5-Dehydro-4-deoxy-D-glucuronate (R04382, EC 4.2.2.6). Catalysed by oligogalacturonide lyase: AL536_00970.
- Digalacturonate <=> 4-Deoxy-L-threo-hex-4-enopyranuronate. Digalacturonate <=> 4-Deoxy-L-threo-hex-4-enopyranuronate + D-Galacturonate (R13198, EC 4.2.2.6). Catalysed by oligogalacturonide lyase: AL536_00970.
- 4-Deoxy-L-threo-hex-4-enopyranuronate <=> 5-Dehydro-4-deoxy-D-glucuronate (R13196, EC 4.2.99.25). Catalysed by unsaturated pyranuronate lyase: AL536_01045.
- Ethanolamine <=> Acetaldehyde. Ethanolamine <=> Acetaldehyde + Ammonia (R00749, EC 4.3.1.7). Catalysed by ethanolamine ammonia-lyase large subunit: AL536_03105; ethanolamine ammonia-lyase small subunit: AL536_03100.
- CDP-diacylglycerol <=> Phosphatidylglycerophosphate. CDP-diacylglycerol + sn-Glycerol 3-phosphate <=> CMP + Phosphatidylglycerophosphate (R01801, EC 2.7.8.5). Catalysed by CDP-diacylglycerol---glycerol-3-phosphate 3-phosphatidyltransferase: pgsA (AL536_14450).
- Phosphatidylglycerophosphate <=> Phosphatidylglycerol. Phosphatidylglycerophosphate + H2O <=> Phosphatidylglycerol + Orthophosphate (R02029, EC 3.1.3.27). Catalysed by phosphatidylglycerophosphatase A: AL536_09110; phosphatidylglycerophosphatase B: AL536_07315.
- Cardiolipin <=> Phosphatidylglycerol. 2 Phosphatidylglycerol <=> Cardiolipin + Glycerol (R07390, EC 2.7.8.-). Catalysed by cardiolipin synthase A/B: cls (AL536_12380).
- D-Glucose 6-phosphate <=> D-Fructose 6-phosphate (R00771, EC 5.3.1.9). Catalysed by glucose-6-phosphate isomerase: AL536_18965.
- Lactosylceramide <=> Glucosylceramide. Lactosylceramide + H2O <=> Glucosylceramide + D-Galactose (R03355, EC 3.2.1.23). Catalysed by beta-galactosidase: lacZ.
- Lactosylceramide sulfate <=> Gangliotriaosylceramide-II3 sulfate. Gangliotriaosylceramide-II3 sulfate + H2O <=> Lactosylceramide sulfate + N-Acetyl-D-galactosamine (R12963, EC 3.2.1.52). Catalysed by hexosaminidase: AL536_08340, AL536_09320.
- Glutathione <=> Cys-Gly. Glutathione + H2O <=> Cys-Gly + L-Glutamate (R00494, EC 3.4.19.13). Catalysed by gamma-glutamyltranspeptidase / glutathione hydrolase: ggt (AL536_19850).
- Cys-Gly <=> Glycine + L-Cysteine. Cys-Gly + H2O <=> L-Cysteine + Glycine (R00899, EC 3.4.11.1, 3.4.11.2, 3.4.11.23). Catalysed by leucyl aminopeptidase: AL536_07730; aminopeptidase N: AL536_13675; PepB aminopeptidase: AL536_17120.
- Glutathione <=> (5-L-Glutamyl)-L-amino acid. Glutathione + L-Amino acid <=> Cys-Gly + (5-L-Glutamyl)-L-amino acid (R01262, EC 2.3.2.2). Catalysed by gamma-glutamyltranspeptidase / glutathione hydrolase: ggt.
- Glutathione <=> R-S-Glutathione. RX + Glutathione <=> Halide + R-S-Glutathione (R03522, EC 2.5.1.18). Catalysed by glutathione S-transferase: AL536_00685, AL536_06800, AL536_14895, AL536_14900; prostaglandin-H2 D-isomerase / glutathione transferase: AL536_00665.
- R-S-Glutathione <=> R-S-Cysteinylglycine. R-S-Glutathione + H2O <=> R-S-Cysteinylglycine + L-Glutamate (R03916, EC 2.3.2.2). Catalysed by gamma-glutamyltranspeptidase / glutathione hydrolase: ggt.
- R-S-Cysteinylglycine <=> S-Substituted L-cysteine. R-S-Cysteinylglycine + H2O <=> S-Substituted L-cysteine + Glycine (R04951, EC 3.4.11.1, 3.4.11.2, 3.4.11.23). Catalysed by leucyl aminopeptidase: AL536_07730; aminopeptidase N: AL536_13675; PepB aminopeptidase: AL536_17120.
- Glutathione disulfide <=> Glutathione. 2 Glutathione + NADP+ <=> Glutathione disulfide + NADPH + H+ (R00115, EC 1.8.1.7). Catalysed by glutathione reductase (NADPH): AL536_19895.
- Glutathione disulfide <=> Glutathione. 2 Glutathione + ROOH <=> Glutathione disulfide + H2O + ROH (R12578, EC 1.11.1.27). Catalysed by glutathione-dependent peroxiredoxin: AL536_21795; glutaredoxin/glutathione-dependent peroxiredoxin: AL536_04550.
- Tetrathionate <=> Thiosulfate. Tetrathionate + 2 e- <=> 2 Thiosulfate (R10150). Catalysed by tetrathionate reductase subunit A: AL536_11345; tetrathionate reductase subunit B: AL536_11335; tetrathionate reductase subunit C: AL536_11340.
- Nitroalkane <=> Nitrite. Ethylnitronate + Oxygen + Reduced FMN <=> Acetaldehyde + Nitrite + FMN + H2O (R00025, EC 1.13.12.16). Catalysed by nitronate monooxygenase: AL536_01705.
- 4-Carboxy-4-hydroxy-2-oxoadipate <=> Oxaloacetate. 4-Carboxy-4-hydroxy-2-oxoadipate <=> Oxaloacetate + Pyruvate (R00350, EC 4.1.3.17). Catalysed by 4-hydroxy-4-methyl-2-oxoglutarate aldolase: ligK.
- 4-Hydroxy-2-oxoglutarate <=> Glyoxylate. 4-Hydroxy-2-oxoglutarate <=> Pyruvate + Glyoxylate (R00470, EC 4.1.3.42). Catalysed by 2-dehydro-3-deoxyphosphogluconate aldolase / (4S)-4-hydroxy-2-oxoglutarate aldolase: AL536_01025, AL536_02175, AL536_21390.
- L-Asparagine <=> L-Aspartate. L-Asparagine + H2O <=> L-Aspartate + Ammonia (R00485, EC 3.5.1.1). Catalysed by L-asparaginase: AL536_15780; L-asparaginase / beta-aspartyl-peptidase: AL536_21955.
- L-Asparagine <=> L-Aspartate. ATP + L-Aspartate + L-Glutamine + H2O <=> AMP + Diphosphate + L-Asparagine + L-Glutamate (R00578, EC 6.3.5.4). Catalysed by asparagine synthase (glutamine-hydrolysing): asnB (AL536_00250), asnB (AL536_16230).
- ITP <=> IDP. ITP + H2O <=> IDP + Orthophosphate (R00719, EC 3.6.1.73). Catalysed by inosine/xanthosine triphosphatase: yjjX (AL536_08780).
- ITP <=> IMP. ITP + H2O <=> IMP + Diphosphate (R00720, EC 3.6.1.66). Catalysed by XTP/dITP diphosphohydrolase: AL536_18480; nucleoside triphosphate diphosphatase: AL536_08030.
- ITP <=> IDP. ATP + IDP <=> ADP + ITP (R00722, EC 2.7.4.6). Catalysed by nucleoside-diphosphate kinase: AL536_17115.
- Ethanol <=> Acetaldehyde. Ethanol + NAD+ <=> Acetaldehyde + NADH + H+ (R00754, EC 1.1.1.1). Catalysed by S-(hydroxymethyl)glutathione dehydrogenase / alcohol dehydrogenase: AL536_16730; acetaldehyde dehydrogenase / alcohol dehydrogenase: AL536_10420; alcohol dehydrogenase: AL536_05295.
- Mannitol <=> D-Fructose. Mannitol + NAD+ <=> D-Fructose + NADH + H+ (R00868, EC 1.1.1.11). Catalysed by D-arabinitol 4-dehydrogenase: AL536_02230.
- D-Ribose <=> D-Ribose 5-phosphate. ATP + D-Ribose <=> ADP + D-Ribose 5-phosphate (R01051, EC 2.7.1.15). Catalysed by ribokinase: AL536_06635.
- ADP-ribose <=> D-Ribose 5-phosphate. ADP-ribose + H2O <=> AMP + D-Ribose 5-phosphate (R01054, EC 3.6.1.13, 3.6.1.-). Catalysed by ADP-ribose diphosphatase: AL536_02015, AL536_08105.
- Butanal <=> Butanoyl-CoA. Butanal + CoA + NAD+ <=> Butanoyl-CoA + NADH + H+ (R01172, EC 1.2.1.10). Catalysed by acetaldehyde dehydrogenase / alcohol dehydrogenase: AL536_10420.
- 5-Methylcytosine <=> Thymine. 5-Methylcytosine + H2O <=> Thymine + Ammonia (R01411, EC 3.5.4.1). Catalysed by cytosine/creatinine deaminase: AL536_00405.
- Cob(I)alamin <=> Cobamide coenzyme. ATP + Cob(I)alamin <=> Triphosphate + Cobamide coenzyme (R01492, EC 2.5.1.17). Catalysed by cob(I)alamin adenosyltransferase: cobO.
